One subsystem of Result_H_sapiens_RECON1 (ankueken/SCC), a genome-scale metabolic model of Homo sapiens: 15 reactions and 26 genes.

1. Catalase A  peroxisomal, EC 1.11.1.21, 1.11.1.6
   2 Hydrogen peroxide → O2 + 2 H2O  (peroxisome)
   Genes: CAT

2. Carboxylic acid dissociation
   H2O + CO2 → Carbonic acid  (cytosol)
   Genes: CA3 or CA12 or CA13 or CA4 or CA7 or CA14 or CA7 or CA12 or CA1 or CA9 or CA2

3. Carboxylic acid dissociation
   Carbonic acid → H2O + CO2  (cytosol)
   Genes: CA3 or CA12 or CA13 or CA4 or CA7 or CA14 or CA7 or CA12 or CA1 or CA9 or CA2

4. Carboxylic acid dissociation
   Carbonic acid → H+ + Bicarbonate  (cytosol)

5. Carboxylic acid dissociation
   H+ + Bicarbonate → Carbonic acid  (cytosol)

6. Carboxylic acid dissociation
   H2O + CO2 → Carbonic acid  (mitochondrion)
   Genes: CA5A or CA5B

7. Carboxylic acid dissociation, mitochondrial
   Carbonic acid → H+ + Bicarbonate  (mitochondrion)

8. Carboxylic acid dissociation, mitochondrial
   H+ + Bicarbonate → Carbonic acid  (mitochondrion)

9. Carboxylic acid dissociation
   Carbonic acid → H2O + CO2  (mitochondrion)
   Genes: CA5A or CA5B

10. Inorganic diphosphatase, endoplasmic reticulum, EC 3.6.1.1
   H2O + Diphosphate → H+ + 2 Phosphate  (endoplasmic reticulum)
   Genes: G6PC1 or G6PC3 or G6PC2

11. Inorganic diphosphatase, nuclear, EC 3.6.1.1
   H2O + Diphosphate → H+ + 2 Phosphate  (nucleus)

12. Peroxidase (multiple substrates), EC 1.11.1.21, 1.11.1.6, 1.11.1.7
   Hydrogen peroxide + Methanol → 2 H2O + Formaldehyde  (lysosome)
   Genes: MPO

13. Alcohol dehydrogenase (methanol), EC 1.1.1.244
   Nicotinamide adenine dinucleotide + Methanol → H+ + Nicotinamide adenine dinucleotide - reduced + Formaldehyde  (cytosol)
   Genes: ADH1A or ADH7 or ADH6 or (ADH1B and ADH1A) or (ADH1B and ADH1C) or ADH5 or ADH4 or (ADH1C and ADH1A) or ADH1B or ADHFE1 or PTGR3 or ADH1C or PTGR3

14. Alcohol dehydrogenase (methanol), EC 1.1.1.244
   H+ + Nicotinamide adenine dinucleotide - reduced + Formaldehyde → Nicotinamide adenine dinucleotide + Methanol  (cytosol)
   Genes: ADH1A or ADH7 or ADH6 or (ADH1B and ADH1A) or (ADH1B and ADH1C) or ADH5 or ADH4 or (ADH1C and ADH1A) or ADH1B or ADHFE1 or PTGR3 or ADH1C or PTGR3

15. Peroxidase (multiple substrates), EC 1.11.1.21, 1.11.1.6, 1.11.1.7
   Hydrogen peroxide + Methanol → 2 H2O + Formaldehyde  (cytosol)
   Genes: EPX

Genes: ADH1A, ADH7, ADH6, ADH1B, ADH1C, ADH5, ADH4, ADHFE1, PTGR3, CAT, CA3, CA12, CA13, CA4, CA7, CA14, CA1, CA9, CA2, CA5A, CA5B, G6PC1, G6PC3, G6PC2, EPX, MPO

Subsystem: Miscellaneous